O-Antigen nucleotide sugar biosynthesis - Alteromonas sp. RKMC-009
KEGG pathway alr00541
Organism: Alteromonas sp. RKMC-009 (Prokaryotes > Bacteria > other Gammaproteobacteria > Alteromonas)
Genes are placed on KEGG's reference pathway by orthology. The organism may not use every step.
Class: Metabolism > Glycan biosynthesis and metabolism

[dTDP-L-Rha biosynthesis, Glc-1P => dTDP-L-Rha (module M00793, complete in this genome)]
Step 1: D-Glucose 1-phosphate => dTDP-glucose. dTTP + D-Glucose 1-phosphate <=> Diphosphate + dTDP-glucose (R02328, EC 2.7.7.24). Catalysed by glucose-1-phosphate thymidylyltransferase: DS731_02715.
Step 2: dTDP-glucose => dTDP-4-oxo-6-deoxy-D-glucose. dTDP-glucose <=> dTDP-4-oxo-6-deoxy-D-glucose + H2O (R06513, EC 4.2.1.46). Catalysed by dTDP-glucose 4,6-dehydratase: DS731_06465, rfbB (DS731_02730).
Step 3: dTDP-4-oxo-6-deoxy-D-glucose <=> dTDP-4-dehydro-beta-L-rhamnose (R06514, EC 5.1.3.13). Catalysed by dTDP-4-dehydrorhamnose 3,5-epimerase: rfbC (DS731_02720).
Step 4: dTDP-4-dehydro-beta-L-rhamnose => dTDP-L-rhamnose. dTDP-L-rhamnose + NADP+ <=> dTDP-4-dehydro-beta-L-rhamnose + NADPH + H+ (R02777, EC 1.1.1.133). Catalysed by dTDP-4-dehydrorhamnose reductase: rfbD (DS731_02725).

[CMP-Pse5Ac7Ac biosynthesis, UDP-GlcNAc => CMP-Pse5Ac7Ac (module M01007, partly present)]
Step 1: UDP-N-acetyl-alpha-D-glucosamine => UDP-2-acetamido-2,6-dideoxy-beta-L-arabino-hexos-4-ulose. UDP-N-acetyl-alpha-D-glucosamine <=> UDP-2-acetamido-2,6-dideoxy-beta-L-arabino-hexos-4-ulose + H2O (R09697, EC 4.2.1.115). Catalysed by UDP-N-acetylglucosamine 4,6-dehydratase: pseB (DS731_06365).
Step 2: UDP-2-acetamido-2,6-dideoxy-beta-L-arabino-hexos-4-ulose => UDP-4-amino-4,6-dideoxy-N-acetyl-beta-L-altrosamine. Reaction R09825. No gene is listed for this step.
Step 3: UDP-4-amino-4,6-dideoxy-N-acetyl-beta-L-altrosamine => UDP-2,4-bis(acetamido)-2,4,6-trideoxy-beta-L-altropyranose. Reaction R09842. No gene is listed for this step.
Step 4: UDP-2,4-bis(acetamido)-2,4,6-trideoxy-beta-L-altropyranose => 2,4-Bis(acetamido)-2,4,6-trideoxy-beta-L-altropyranose. UDP-2,4-bis(acetamido)-2,4,6-trideoxy-beta-L-altropyranose + H2O <=> 2,4-Bis(acetamido)-2,4,6-trideoxy-beta-L-altropyranose + UDP (R09834, EC 3.6.1.57). Catalysed by UDP-2,4-diacetamido-2,4,6-trideoxy-beta-L-altropyranose hydrolase: pseG (DS731_06390).
Step 5: 2,4-Bis(acetamido)-2,4,6-trideoxy-beta-L-altropyranose => Pseudaminic acid. Reaction R09841. No gene is listed for this step.
Step 6: Pseudaminic acid => CMP-pseudaminic acid. Pseudaminic acid + CTP <=> CMP-pseudaminic acid + Diphosphate (R09843, EC 2.7.7.81). Catalysed by pseudaminic acid cytidylyltransferase: pseF (DS731_06375).

[Further reactions]
UDP-glucose => UDP-glucuronate. UDP-glucose + H2O + 2 NAD+ <=> UDP-glucuronate + 2 NADH + 2 H+ (R00286, EC 1.1.1.22). Catalysed by UDPglucose 6-dehydrogenase: DS731_02740.
D-Mannose 1-phosphate <=> GDP-mannose. GTP + D-Mannose 1-phosphate <=> Diphosphate + GDP-mannose (R00885, EC 2.7.7.13). Catalysed by mannose-1-phosphate guanylyltransferase: DS731_10395.
D-Glucose 1-phosphate <=> UDP-glucose. UTP + D-Glucose 1-phosphate <=> Diphosphate + UDP-glucose (R00289, EC 2.7.7.9). Catalysed by UTP--glucose-1-phosphate uridylyltransferase: galU (DS731_06005).
N-Acetyl-alpha-D-glucosamine 1-phosphate => UDP-N-acetyl-alpha-D-glucosamine. UTP + N-Acetyl-alpha-D-glucosamine 1-phosphate <=> Diphosphate + UDP-N-acetyl-alpha-D-glucosamine (R00416, EC 2.7.7.23). Catalysed by bifunctional UDP-N-acetylglucosamine pyrophosphorylase / glucosamine-1-phosphate N-acetyltransferase: glmU (DS731_20340).

[Other genes on the map]
galE (DS731_05950): UDP-glucose 4-epimerase GalE [K01784; EC 5.1.3.2]
galE (DS731_19610): UDP-glucose 4-epimerase GalE [K01784; EC 5.1.3.2]
glf (DS731_20175): UDP-galactopyranose mutase [K01854; EC 5.4.99.9]
DS731_14825: NAD-dependent epimerase [K08679; EC 5.1.3.6]
DS731_10400: phosphomannomutase CpsG [K01840; EC 5.4.2.8]

[Modules complete in this genome]
CMP-KDO biosynthesis, ribulose-5P => CMP-KDO (M00063)
dTDP-L-Rha biosynthesis, Glc-1P => dTDP-L-Rha (M00793)
